One subsystem of 1034346.9 (emmamglass/ProbioticsAndWomensHealth), a genome-scale metabolic model of Dielma fastidiosa: 6 reactions and 24 genes.
The model file names no subsystems; reactions are grouped by the subsystem or pathway that their identifiers have in BiGG, VMH, KEGG or MetaCyc, so a group may be only a fragment of its pathway.
Gene identifiers with a prefix, such as erb:A4V01_16700, appear to be sequence matches in KEGG and can belong to other species.

- H2O + Acetyl-CoA + Oxaloacetate → Citrate + CoA + H+ in the cytosol. Citrate Synthase (EC 2.3.3.1, 2.3.3.16, 2.3.3.3), encoded by erb:A4V01_16700.
- Citrate ⇌ H2O + cis-Aconitate in the cytosol. Aconitate Hydratase (EC 4.2.1.3, 4.2.1.4), encoded by ciu:G4D55_13965.
- cis-Aconitate + H2O ⇌ Isocitrate in the cytosol. Aconitate Hydratase, Cytoplasmic, Putative / Citrate Hydro-Lyase/Aconitase, Putative (EC 4.2.1.3), encoded by ciu:G4D55_13965.
- NAD + Isocitrate → NADH + CO2 + 2-Oxoglutarate in the cytosol. Isocitrate dehydrogenase (NAD+) (EC 1.1.1.286, 1.1.1.41), encoded by mhg:MHY_29150.
- Succinate + Q ⇌ Fumarate + QH2 in the cytosol. Complex_II (EC 1.3.5.1), encoded by bcir:C2I06_14410 or aoe:Clos_2307 or aoe:Clos_0588 or amt:Amet_3863 or bgj:AWC36_10200 or cdrk:B9W14_21255 or ful:C4N20_05175 or aoe:Clos_2710 or amt:Amet_3009 or fpra:CG447_11730 or pxv:FXF36_03685 or ddh:Desde_3673 or bbay:A4V04_02965 or bng:EH206_14275 or ele:Elen_0124 or dhd:Dhaf_4309 or scd:Spica_2431 or acel:acsn021_35790 or tphg:FUT81_04595.
- L-Malate ⇌ H2O + Fumarate in the cytosol. Fumarate Hydratase (EC 4.2.1.2), encoded by rum:CK1_05150 or hhw:NCTC503_02395.

Subsystem: Citrate cycle (TCA cycle)